Reactions with no subsystem in an organism or community that the file does not name (part 420 of 494)
Subsystem of ME_matrix_GlcAer_WT (opencobra/cobratoolbox), a genome-scale metabolic model of an organism or community that the file does not name. It holds 61636 reactions.

- GTP C10H12N5O14P3 + 2 H2O + tl_term_b1307_1_rib_cplx -> EF-G.GDP + EF-Tu.GDP + RF1_mono_inact + RF3_mono.GDP_inact + Rrf_mono_inact + argW_tRNA + b1307 [aa] + b1307_mRNA_2 + GDP C10H12N5O11P2 + 3 H+ + 3 Phosphate + rib_70. tl_term_b1307_1_rib2, no gene assigned.
- b1307_mRNA_2 -> b1307_mRNA_1 + b1307_min_slack + b1307_max_slack. b1307_CONV2, no gene assigned.
- 2 RF1_mono + 2 RF3_mono.GDP + 2 Rrf_mono + rib_70_elo2_b1307_2_cplx <-> tl_term_b1307_2_rib_cplx. tl_term_b1307_2_rib1, no gene assigned.
- 2 GTP C10H12N5O14P3 + 4 H2O + tl_term_b1307_2_rib_cplx -> 2 EF-G.GDP + 2 EF-Tu.GDP + 2 RF1_mono_inact + 2 RF3_mono.GDP_inact + 2 Rrf_mono_inact + 2 argW_tRNA + 2 b1307 [aa] + b1307_mRNA_2 + 2 GDP C10H12N5O11P2 + 6 H+ + 6 Phosphate + 2 rib_70. tl_term_b1307_2_rib2, no gene assigned.
- 4 RF1_mono + 4 RF3_mono.GDP + 4 Rrf_mono + rib_70_elo2_b1307_4_cplx <-> tl_term_b1307_4_rib_cplx. tl_term_b1307_4_rib1, no gene assigned.
- 4 GTP C10H12N5O14P3 + 8 H2O + tl_term_b1307_4_rib_cplx -> 4 EF-G.GDP + 4 EF-Tu.GDP + 4 RF1_mono_inact + 4 RF3_mono.GDP_inact + 4 Rrf_mono_inact + 4 argW_tRNA + 4 b1307 [aa] + b1307_mRNA_2 + 4 GDP C10H12N5O11P2 + 12 H+ + 12 Phosphate + 4 rib_70. tl_term_b1307_4_rib2, no gene assigned.
- RF1_mono + RF3_mono.GDP + Rrf_mono + rib_70_elo2_b1308_1_cplx <-> tl_term_b1308_1_rib_cplx. tl_term_b1308_1_rib1, no gene assigned.
- GTP C10H12N5O14P3 + 2 H2O + tl_term_b1308_1_rib_cplx -> EF-G.GDP + EF-Tu.GDP + RF1_mono_inact + RF3_mono.GDP_inact + Rrf_mono_inact + b1308 [aa] + b1308_mRNA_2 + GDP C10H12N5O11P2 + gly1_tRNA + 3 H+ + 3 Phosphate + rib_70. tl_term_b1308_1_rib2, no gene assigned.
- b1308_mRNA_2 -> b1308_mRNA_1 + b1308_min_slack + b1308_max_slack. b1308_CONV2, no gene assigned.
- RF2_mono + RF3_mono.GDP + Rrf_mono + rib_70_elo2_b1308_1_cplx <-> tl_term_b1308_1_rib_cplx2. tl_term_b1308_1_rib_RF2_1, no gene assigned.
- GTP C10H12N5O14P3 + 2 H2O + tl_term_b1308_1_rib_cplx2 -> EF-G.GDP + EF-Tu.GDP + RF2_mono_inact + RF3_mono.GDP_inact + Rrf_mono_inact + b1308 [aa] + b1308_mRNA_2 + GDP C10H12N5O11P2 + gly1_tRNA + 3 H+ + 3 Phosphate + rib_70. tl_term_b1308_1_rib_RF2_2, no gene assigned.
- 3 RF1_mono + 3 RF3_mono.GDP + 3 Rrf_mono + rib_70_elo2_b1308_3_cplx <-> tl_term_b1308_3_rib_cplx. tl_term_b1308_3_rib1, no gene assigned.
- 3 GTP C10H12N5O14P3 + 6 H2O + tl_term_b1308_3_rib_cplx -> 3 EF-G.GDP + 3 EF-Tu.GDP + 3 RF1_mono_inact + 3 RF3_mono.GDP_inact + 3 Rrf_mono_inact + 3 b1308 [aa] + b1308_mRNA_2 + 3 GDP C10H12N5O11P2 + 3 gly1_tRNA + 9 H+ + 9 Phosphate + 3 rib_70. tl_term_b1308_3_rib2, no gene assigned.
- 3 RF2_mono + 3 RF3_mono.GDP + 3 Rrf_mono + rib_70_elo2_b1308_3_cplx <-> tl_term_b1308_3_rib_cplx2. tl_term_b1308_3_rib_RF2_1, no gene assigned.
- 3 GTP C10H12N5O14P3 + 6 H2O + tl_term_b1308_3_rib_cplx2 -> 3 EF-G.GDP + 3 EF-Tu.GDP + 3 RF2_mono_inact + 3 RF3_mono.GDP_inact + 3 Rrf_mono_inact + 3 b1308 [aa] + b1308_mRNA_2 + 3 GDP C10H12N5O11P2 + 3 gly1_tRNA + 9 H+ + 9 Phosphate + 3 rib_70. tl_term_b1308_3_rib_RF2_2, no gene assigned.
- 6 RF1_mono + 6 RF3_mono.GDP + 6 Rrf_mono + rib_70_elo2_b1308_6_cplx <-> tl_term_b1308_6_rib_cplx. tl_term_b1308_6_rib1, no gene assigned.
- 6 GTP C10H12N5O14P3 + 12 H2O + tl_term_b1308_6_rib_cplx -> 6 EF-G.GDP + 6 EF-Tu.GDP + 6 RF1_mono_inact + 6 RF3_mono.GDP_inact + 6 Rrf_mono_inact + 6 b1308 [aa] + b1308_mRNA_2 + 6 GDP C10H12N5O11P2 + 6 gly1_tRNA + 18 H+ + 18 Phosphate + 6 rib_70. tl_term_b1308_6_rib2, no gene assigned.
- 6 RF2_mono + 6 RF3_mono.GDP + 6 Rrf_mono + rib_70_elo2_b1308_6_cplx <-> tl_term_b1308_6_rib_cplx2. tl_term_b1308_6_rib_RF2_1, no gene assigned.
- 6 GTP C10H12N5O14P3 + 12 H2O + tl_term_b1308_6_rib_cplx2 -> 6 EF-G.GDP + 6 EF-Tu.GDP + 6 RF2_mono_inact + 6 RF3_mono.GDP_inact + 6 Rrf_mono_inact + 6 b1308 [aa] + b1308_mRNA_2 + 6 GDP C10H12N5O11P2 + 6 gly1_tRNA + 18 H+ + 18 Phosphate + 6 rib_70. tl_term_b1308_6_rib_RF2_2, no gene assigned.
- 17 RF1_mono + 17 RF3_mono.GDP + 17 Rrf_mono + rib_70_elo2_b1319_17_cplx <-> tl_term_b1319_17_rib_cplx. tl_term_b1319_17_rib1, no gene assigned.
- 17 GTP C10H12N5O14P3 + 34 H2O + tl_term_b1319_17_rib_cplx -> 17 EF-G.GDP + 17 EF-Tu.GDP + 17 RF1_mono_inact + 17 RF3_mono.GDP_inact + 17 Rrf_mono_inact + 17 b1319 [aa] + b1319_mRNA_2 + 17 GDP C10H12N5O11P2 + 51 H+ + 17 phe1_tRNA + 51 Phosphate + 17 rib_70. tl_term_b1319_17_rib2, no gene assigned.
- b1319_mRNA_2 -> b1319_mRNA_1 + b1319_min_slack + b1319_max_slack. b1319_CONV2, no gene assigned.
- RF1_mono + RF3_mono.GDP + Rrf_mono + rib_70_elo2_b1319_1_cplx <-> tl_term_b1319_1_rib_cplx. tl_term_b1319_1_rib1, no gene assigned.
- GTP C10H12N5O14P3 + 2 H2O + tl_term_b1319_1_rib_cplx -> EF-G.GDP + EF-Tu.GDP + RF1_mono_inact + RF3_mono.GDP_inact + Rrf_mono_inact + b1319 [aa] + b1319_mRNA_2 + GDP C10H12N5O11P2 + 3 H+ + phe1_tRNA + 3 Phosphate + rib_70. tl_term_b1319_1_rib2, no gene assigned.
- 8 RF1_mono + 8 RF3_mono.GDP + 8 Rrf_mono + rib_70_elo2_b1319_8_cplx <-> tl_term_b1319_8_rib_cplx. tl_term_b1319_8_rib1, no gene assigned.
- 8 GTP C10H12N5O14P3 + 16 H2O + tl_term_b1319_8_rib_cplx -> 8 EF-G.GDP + 8 EF-Tu.GDP + 8 RF1_mono_inact + 8 RF3_mono.GDP_inact + 8 Rrf_mono_inact + 8 b1319 [aa] + b1319_mRNA_2 + 8 GDP C10H12N5O11P2 + 24 H+ + 8 phe1_tRNA + 24 Phosphate + 8 rib_70. tl_term_b1319_8_rib2, no gene assigned.
- 18 RF2_mono + 18 RF3_mono.GDP + 18 Rrf_mono + rib_70_elo2_b1325_18_cplx <-> tl_term_b1325_18_rib_cplx. tl_term_b1325_18_rib1, no gene assigned.
- 18 GTP C10H12N5O14P3 + 36 H2O + tl_term_b1325_18_rib_cplx -> 18 EF-G.GDP + 18 EF-Tu.GDP + 18 RF2_mono_inact + 18 RF3_mono.GDP_inact + 18 Rrf_mono_inact + 18 b1325 [aa] + b1325_mRNA_2 + 18 GDP C10H12N5O11P2 + 54 H+ + 18 leuU_tRNA + 54 Phosphate + 18 rib_70. tl_term_b1325_18_rib2, no gene assigned.
- b1325_mRNA_2 -> b1325_mRNA_1 + b1325_min_slack + b1325_max_slack. b1325_CONV2, no gene assigned.
- RF2_mono + RF3_mono.GDP + Rrf_mono + rib_70_elo2_b1325_1_cplx <-> tl_term_b1325_1_rib_cplx. tl_term_b1325_1_rib1, no gene assigned.
- GTP C10H12N5O14P3 + 2 H2O + tl_term_b1325_1_rib_cplx -> EF-G.GDP + EF-Tu.GDP + RF2_mono_inact + RF3_mono.GDP_inact + Rrf_mono_inact + b1325 [aa] + b1325_mRNA_2 + GDP C10H12N5O11P2 + 3 H+ + leuU_tRNA + 3 Phosphate + rib_70. tl_term_b1325_1_rib2, no gene assigned.
- 9 RF2_mono + 9 RF3_mono.GDP + 9 Rrf_mono + rib_70_elo2_b1325_9_cplx <-> tl_term_b1325_9_rib_cplx. tl_term_b1325_9_rib1, no gene assigned.
- 9 GTP C10H12N5O14P3 + 18 H2O + tl_term_b1325_9_rib_cplx -> 9 EF-G.GDP + 9 EF-Tu.GDP + 9 RF2_mono_inact + 9 RF3_mono.GDP_inact + 9 Rrf_mono_inact + 9 b1325 [aa] + b1325_mRNA_2 + 9 GDP C10H12N5O11P2 + 27 H+ + 9 leuU_tRNA + 27 Phosphate + 9 rib_70. tl_term_b1325_9_rib2, no gene assigned.
- 15 RF1_mono + 15 RF3_mono.GDP + 15 Rrf_mono + rib_70_elo2_b1326_15_cplx <-> tl_term_b1326_15_rib_cplx. tl_term_b1326_15_rib1, no gene assigned.
- 15 GTP C10H12N5O14P3 + 30 H2O + tl_term_b1326_15_rib_cplx -> 15 EF-G.GDP + 15 EF-Tu.GDP + 15 RF1_mono_inact + 15 RF3_mono.GDP_inact + 15 Rrf_mono_inact + 15 b1326 [aa] + b1326_mRNA_2 + 15 GDP C10H12N5O11P2 + 45 H+ + 45 Phosphate + 15 rib_70 + 15 ser3_tRNA. tl_term_b1326_15_rib2, no gene assigned.
- b1326_mRNA_2 -> b1326_mRNA_1 + b1326_min_slack + b1326_max_slack. b1326_CONV2, no gene assigned.
- RF1_mono + RF3_mono.GDP + Rrf_mono + rib_70_elo2_b1326_1_cplx <-> tl_term_b1326_1_rib_cplx. tl_term_b1326_1_rib1, no gene assigned.
- GTP C10H12N5O14P3 + 2 H2O + tl_term_b1326_1_rib_cplx -> EF-G.GDP + EF-Tu.GDP + RF1_mono_inact + RF3_mono.GDP_inact + Rrf_mono_inact + b1326 [aa] + b1326_mRNA_2 + GDP C10H12N5O11P2 + 3 H+ + 3 Phosphate + rib_70 + ser3_tRNA. tl_term_b1326_1_rib2, no gene assigned.
- 7 RF1_mono + 7 RF3_mono.GDP + 7 Rrf_mono + rib_70_elo2_b1326_7_cplx <-> tl_term_b1326_7_rib_cplx. tl_term_b1326_7_rib1, no gene assigned.
- 7 GTP C10H12N5O14P3 + 14 H2O + tl_term_b1326_7_rib_cplx -> 7 EF-G.GDP + 7 EF-Tu.GDP + 7 RF1_mono_inact + 7 RF3_mono.GDP_inact + 7 Rrf_mono_inact + 7 b1326 [aa] + b1326_mRNA_2 + 7 GDP C10H12N5O11P2 + 21 H+ + 21 Phosphate + 7 rib_70 + 7 ser3_tRNA. tl_term_b1326_7_rib2, no gene assigned.
- 15 RF1_mono + 15 RF3_mono.GDP + 15 Rrf_mono + rib_70_elo2_b1329_15_cplx <-> tl_term_b1329_15_rib_cplx. tl_term_b1329_15_rib1, no gene assigned.
- 15 GTP C10H12N5O14P3 + 30 H2O + tl_term_b1329_15_rib_cplx -> 15 EF-G.GDP + 15 EF-Tu.GDP + 15 RF1_mono_inact + 15 RF3_mono.GDP_inact + 15 Rrf_mono_inact + 15 b1329 [aa] + b1329_mRNA_2 + 15 GDP C10H12N5O11P2 + 45 H+ + 15 hisR_tRNA + 45 Phosphate + 15 rib_70. tl_term_b1329_15_rib2, no gene assigned.
- b1329_mRNA_2 -> b1329_mRNA_1 + b1329_min_slack + b1329_max_slack. b1329_CONV2, no gene assigned.
- RF1_mono + RF3_mono.GDP + Rrf_mono + rib_70_elo2_b1329_1_cplx <-> tl_term_b1329_1_rib_cplx. tl_term_b1329_1_rib1, no gene assigned.
- GTP C10H12N5O14P3 + 2 H2O + tl_term_b1329_1_rib_cplx -> EF-G.GDP + EF-Tu.GDP + RF1_mono_inact + RF3_mono.GDP_inact + Rrf_mono_inact + b1329 [aa] + b1329_mRNA_2 + GDP C10H12N5O11P2 + 3 H+ + hisR_tRNA + 3 Phosphate + rib_70. tl_term_b1329_1_rib2, no gene assigned.
- 31 RF1_mono + 31 RF3_mono.GDP + 31 Rrf_mono + rib_70_elo2_b1329_31_cplx <-> tl_term_b1329_31_rib_cplx. tl_term_b1329_31_rib1, no gene assigned.
- 31 GTP C10H12N5O14P3 + 62 H2O + tl_term_b1329_31_rib_cplx -> 31 EF-G.GDP + 31 EF-Tu.GDP + 31 RF1_mono_inact + 31 RF3_mono.GDP_inact + 31 Rrf_mono_inact + 31 b1329 [aa] + b1329_mRNA_2 + 31 GDP C10H12N5O11P2 + 93 H+ + 31 hisR_tRNA + 93 Phosphate + 31 rib_70. tl_term_b1329_31_rib2, no gene assigned.
- 18 RF1_mono + 18 RF3_mono.GDP + 18 Rrf_mono + rib_70_elo2_b1344_18_cplx <-> tl_term_b1344_18_rib_cplx. tl_term_b1344_18_rib1, no gene assigned.
- 18 GTP C10H12N5O14P3 + 36 H2O + tl_term_b1344_18_rib_cplx -> 18 EF-G.GDP + 18 EF-Tu.GDP + 18 RF1_mono_inact + 18 RF3_mono.GDP_inact + 18 Rrf_mono_inact + 18 b1344 [aa] + b1344_mRNA_2 + 18 GDP C10H12N5O11P2 + 54 H+ + 18 lys1_tRNA + 54 Phosphate + 18 rib_70. tl_term_b1344_18_rib2, no gene assigned.
- b1344_mRNA_2 -> b1344_mRNA_1 + b1344_min_slack + b1344_max_slack. b1344_CONV2, no gene assigned.
- 18 RF2_mono + 18 RF3_mono.GDP + 18 Rrf_mono + rib_70_elo2_b1344_18_cplx <-> tl_term_b1344_18_rib_cplx2. tl_term_b1344_18_rib_RF2_1, no gene assigned.
- 18 GTP C10H12N5O14P3 + 36 H2O + tl_term_b1344_18_rib_cplx2 -> 18 EF-G.GDP + 18 EF-Tu.GDP + 18 RF2_mono_inact + 18 RF3_mono.GDP_inact + 18 Rrf_mono_inact + 18 b1344 [aa] + b1344_mRNA_2 + 18 GDP C10H12N5O11P2 + 54 H+ + 18 lys1_tRNA + 54 Phosphate + 18 rib_70. tl_term_b1344_18_rib_RF2_2, no gene assigned.
- RF1_mono + RF3_mono.GDP + Rrf_mono + rib_70_elo2_b1344_1_cplx <-> tl_term_b1344_1_rib_cplx. tl_term_b1344_1_rib1, no gene assigned.
- GTP C10H12N5O14P3 + 2 H2O + tl_term_b1344_1_rib_cplx -> EF-G.GDP + EF-Tu.GDP + RF1_mono_inact + RF3_mono.GDP_inact + Rrf_mono_inact + b1344 [aa] + b1344_mRNA_2 + GDP C10H12N5O11P2 + 3 H+ + lys1_tRNA + 3 Phosphate + rib_70. tl_term_b1344_1_rib2, no gene assigned.
- RF2_mono + RF3_mono.GDP + Rrf_mono + rib_70_elo2_b1344_1_cplx <-> tl_term_b1344_1_rib_cplx2. tl_term_b1344_1_rib_RF2_1, no gene assigned.
- GTP C10H12N5O14P3 + 2 H2O + tl_term_b1344_1_rib_cplx2 -> EF-G.GDP + EF-Tu.GDP + RF2_mono_inact + RF3_mono.GDP_inact + Rrf_mono_inact + b1344 [aa] + b1344_mRNA_2 + GDP C10H12N5O11P2 + 3 H+ + lys1_tRNA + 3 Phosphate + rib_70. tl_term_b1344_1_rib_RF2_2, no gene assigned.
- 9 RF1_mono + 9 RF3_mono.GDP + 9 Rrf_mono + rib_70_elo2_b1344_9_cplx <-> tl_term_b1344_9_rib_cplx. tl_term_b1344_9_rib1, no gene assigned.
- 9 GTP C10H12N5O14P3 + 18 H2O + tl_term_b1344_9_rib_cplx -> 9 EF-G.GDP + 9 EF-Tu.GDP + 9 RF1_mono_inact + 9 RF3_mono.GDP_inact + 9 Rrf_mono_inact + 9 b1344 [aa] + b1344_mRNA_2 + 9 GDP C10H12N5O11P2 + 27 H+ + 9 lys1_tRNA + 27 Phosphate + 9 rib_70. tl_term_b1344_9_rib2, no gene assigned.
- 9 RF2_mono + 9 RF3_mono.GDP + 9 Rrf_mono + rib_70_elo2_b1344_9_cplx <-> tl_term_b1344_9_rib_cplx2. tl_term_b1344_9_rib_RF2_1, no gene assigned.
- 9 GTP C10H12N5O14P3 + 18 H2O + tl_term_b1344_9_rib_cplx2 -> 9 EF-G.GDP + 9 EF-Tu.GDP + 9 RF2_mono_inact + 9 RF3_mono.GDP_inact + 9 Rrf_mono_inact + 9 b1344 [aa] + b1344_mRNA_2 + 9 GDP C10H12N5O11P2 + 27 H+ + 9 lys1_tRNA + 27 Phosphate + 9 rib_70. tl_term_b1344_9_rib_RF2_2, no gene assigned.
- 14 RF1_mono + 14 RF3_mono.GDP + 14 Rrf_mono + rib_70_elo2_b1363_14_cplx <-> tl_term_b1363_14_rib_cplx. tl_term_b1363_14_rib1, no gene assigned.
- 14 GTP C10H12N5O14P3 + 28 H2O + tl_term_b1363_14_rib_cplx -> 14 EF-G.GDP + 14 EF-Tu.GDP + 14 RF1_mono_inact + 14 RF3_mono.GDP_inact + 14 Rrf_mono_inact + 14 b1363 [aa] + b1363_mRNA_2 + 14 GDP C10H12N5O11P2 + 42 H+ + 42 Phosphate + 14 rib_70 + 14 ser1_tRNA. tl_term_b1363_14_rib2, no gene assigned.
- b1363_mRNA_2 -> b1363_mRNA_1 + b1363_min_slack + b1363_max_slack. b1363_CONV2, no gene assigned.
- 14 RF2_mono + 14 RF3_mono.GDP + 14 Rrf_mono + rib_70_elo2_b1363_14_cplx <-> tl_term_b1363_14_rib_cplx2. tl_term_b1363_14_rib_RF2_1, no gene assigned.
- 14 GTP C10H12N5O14P3 + 28 H2O + tl_term_b1363_14_rib_cplx2 -> 14 EF-G.GDP + 14 EF-Tu.GDP + 14 RF2_mono_inact + 14 RF3_mono.GDP_inact + 14 Rrf_mono_inact + 14 b1363 [aa] + b1363_mRNA_2 + 14 GDP C10H12N5O11P2 + 42 H+ + 42 Phosphate + 14 rib_70 + 14 ser1_tRNA. tl_term_b1363_14_rib_RF2_2, no gene assigned.
- RF1_mono + RF3_mono.GDP + Rrf_mono + rib_70_elo2_b1363_1_cplx <-> tl_term_b1363_1_rib_cplx. tl_term_b1363_1_rib1, no gene assigned.
- GTP C10H12N5O14P3 + 2 H2O + tl_term_b1363_1_rib_cplx -> EF-G.GDP + EF-Tu.GDP + RF1_mono_inact + RF3_mono.GDP_inact + Rrf_mono_inact + b1363 [aa] + b1363_mRNA_2 + GDP C10H12N5O11P2 + 3 H+ + 3 Phosphate + rib_70 + ser1_tRNA. tl_term_b1363_1_rib2, no gene assigned.
- RF2_mono + RF3_mono.GDP + Rrf_mono + rib_70_elo2_b1363_1_cplx <-> tl_term_b1363_1_rib_cplx2. tl_term_b1363_1_rib_RF2_1, no gene assigned.
- GTP C10H12N5O14P3 + 2 H2O + tl_term_b1363_1_rib_cplx2 -> EF-G.GDP + EF-Tu.GDP + RF2_mono_inact + RF3_mono.GDP_inact + Rrf_mono_inact + b1363 [aa] + b1363_mRNA_2 + GDP C10H12N5O11P2 + 3 H+ + 3 Phosphate + rib_70 + ser1_tRNA. tl_term_b1363_1_rib_RF2_2, no gene assigned.
- 28 RF1_mono + 28 RF3_mono.GDP + 28 Rrf_mono + rib_70_elo2_b1363_28_cplx <-> tl_term_b1363_28_rib_cplx. tl_term_b1363_28_rib1, no gene assigned.
- 28 GTP C10H12N5O14P3 + 56 H2O + tl_term_b1363_28_rib_cplx -> 28 EF-G.GDP + 28 EF-Tu.GDP + 28 RF1_mono_inact + 28 RF3_mono.GDP_inact + 28 Rrf_mono_inact + 28 b1363 [aa] + b1363_mRNA_2 + 28 GDP C10H12N5O11P2 + 84 H+ + 84 Phosphate + 28 rib_70 + 28 ser1_tRNA. tl_term_b1363_28_rib2, no gene assigned.
- 28 RF2_mono + 28 RF3_mono.GDP + 28 Rrf_mono + rib_70_elo2_b1363_28_cplx <-> tl_term_b1363_28_rib_cplx2. tl_term_b1363_28_rib_RF2_1, no gene assigned.
- 28 GTP C10H12N5O14P3 + 56 H2O + tl_term_b1363_28_rib_cplx2 -> 28 EF-G.GDP + 28 EF-Tu.GDP + 28 RF2_mono_inact + 28 RF3_mono.GDP_inact + 28 Rrf_mono_inact + 28 b1363 [aa] + b1363_mRNA_2 + 28 GDP C10H12N5O11P2 + 84 H+ + 84 Phosphate + 28 rib_70 + 28 ser1_tRNA. tl_term_b1363_28_rib_RF2_2, no gene assigned.
- 11 RF1_mono + 11 RF3_mono.GDP + 11 Rrf_mono + rib_70_elo2_b1377_11_cplx <-> tl_term_b1377_11_rib_cplx. tl_term_b1377_11_rib1, no gene assigned.
- 11 GTP C10H12N5O14P3 + 22 H2O + tl_term_b1377_11_rib_cplx -> 11 EF-G.GDP + 11 EF-Tu.GDP + 11 RF1_mono_inact + 11 RF3_mono.GDP_inact + 11 Rrf_mono_inact + 11 b1377 [aa] + b1377_mRNA_2 + 11 GDP C10H12N5O11P2 + 33 H+ + 11 phe1_tRNA + 33 Phosphate + 11 rib_70. tl_term_b1377_11_rib2, no gene assigned.
- b1377_mRNA_2 -> b1377_mRNA_1 + b1377_min_slack + b1377_max_slack. b1377_CONV2, no gene assigned.
- 11 RF2_mono + 11 RF3_mono.GDP + 11 Rrf_mono + rib_70_elo2_b1377_11_cplx <-> tl_term_b1377_11_rib_cplx2. tl_term_b1377_11_rib_RF2_1, no gene assigned.
- 11 GTP C10H12N5O14P3 + 22 H2O + tl_term_b1377_11_rib_cplx2 -> 11 EF-G.GDP + 11 EF-Tu.GDP + 11 RF2_mono_inact + 11 RF3_mono.GDP_inact + 11 Rrf_mono_inact + 11 b1377 [aa] + b1377_mRNA_2 + 11 GDP C10H12N5O11P2 + 33 H+ + 11 phe1_tRNA + 33 Phosphate + 11 rib_70. tl_term_b1377_11_rib_RF2_2, no gene assigned.
- RF1_mono + RF3_mono.GDP + Rrf_mono + rib_70_elo2_b1377_1_cplx <-> tl_term_b1377_1_rib_cplx. tl_term_b1377_1_rib1, no gene assigned.
- GTP C10H12N5O14P3 + 2 H2O + tl_term_b1377_1_rib_cplx -> EF-G.GDP + EF-Tu.GDP + RF1_mono_inact + RF3_mono.GDP_inact + Rrf_mono_inact + b1377 [aa] + b1377_mRNA_2 + GDP C10H12N5O11P2 + 3 H+ + phe1_tRNA + 3 Phosphate + rib_70. tl_term_b1377_1_rib2, no gene assigned.
- RF2_mono + RF3_mono.GDP + Rrf_mono + rib_70_elo2_b1377_1_cplx <-> tl_term_b1377_1_rib_cplx2. tl_term_b1377_1_rib_RF2_1, no gene assigned.
- GTP C10H12N5O14P3 + 2 H2O + tl_term_b1377_1_rib_cplx2 -> EF-G.GDP + EF-Tu.GDP + RF2_mono_inact + RF3_mono.GDP_inact + Rrf_mono_inact + b1377 [aa] + b1377_mRNA_2 + GDP C10H12N5O11P2 + 3 H+ + phe1_tRNA + 3 Phosphate + rib_70. tl_term_b1377_1_rib_RF2_2, no gene assigned.
- 22 RF1_mono + 22 RF3_mono.GDP + 22 Rrf_mono + rib_70_elo2_b1377_22_cplx <-> tl_term_b1377_22_rib_cplx. tl_term_b1377_22_rib1, no gene assigned.
- 22 GTP C10H12N5O14P3 + 44 H2O + tl_term_b1377_22_rib_cplx -> 22 EF-G.GDP + 22 EF-Tu.GDP + 22 RF1_mono_inact + 22 RF3_mono.GDP_inact + 22 Rrf_mono_inact + 22 b1377 [aa] + b1377_mRNA_2 + 22 GDP C10H12N5O11P2 + 66 H+ + 22 phe1_tRNA + 66 Phosphate + 22 rib_70. tl_term_b1377_22_rib2, no gene assigned.
- 22 RF2_mono + 22 RF3_mono.GDP + 22 Rrf_mono + rib_70_elo2_b1377_22_cplx <-> tl_term_b1377_22_rib_cplx2. tl_term_b1377_22_rib_RF2_1, no gene assigned.
- 22 GTP C10H12N5O14P3 + 44 H2O + tl_term_b1377_22_rib_cplx2 -> 22 EF-G.GDP + 22 EF-Tu.GDP + 22 RF2_mono_inact + 22 RF3_mono.GDP_inact + 22 Rrf_mono_inact + 22 b1377 [aa] + b1377_mRNA_2 + 22 GDP C10H12N5O11P2 + 66 H+ + 22 phe1_tRNA + 66 Phosphate + 22 rib_70. tl_term_b1377_22_rib_RF2_2, no gene assigned.
- 19 RF1_mono + 19 RF3_mono.GDP + 19 Rrf_mono + rib_70_elo2_b1380_19_cplx <-> tl_term_b1380_19_rib_cplx. tl_term_b1380_19_rib1, no gene assigned.
- 19 GTP C10H12N5O14P3 + 38 H2O + tl_term_b1380_19_rib_cplx -> 19 EF-G.GDP + 19 EF-Tu.GDP + 19 RF1_mono_inact + 19 RF3_mono.GDP_inact + 19 Rrf_mono_inact + 19 b1380 [aa] + b1380_mRNA_2 + 19 GDP C10H12N5O11P2 + 57 H+ + 57 Phosphate + 19 rib_70 + 19 val3_tRNA. tl_term_b1380_19_rib2, no gene assigned.
- b1380_mRNA_2 -> b1380_mRNA_1 + b1380_min_slack + b1380_max_slack. b1380_CONV2, no gene assigned.
- 19 RF2_mono + 19 RF3_mono.GDP + 19 Rrf_mono + rib_70_elo2_b1380_19_cplx <-> tl_term_b1380_19_rib_cplx2. tl_term_b1380_19_rib_RF2_1, no gene assigned.
- 19 GTP C10H12N5O14P3 + 38 H2O + tl_term_b1380_19_rib_cplx2 -> 19 EF-G.GDP + 19 EF-Tu.GDP + 19 RF2_mono_inact + 19 RF3_mono.GDP_inact + 19 Rrf_mono_inact + 19 b1380 [aa] + b1380_mRNA_2 + 19 GDP C10H12N5O11P2 + 57 H+ + 57 Phosphate + 19 rib_70 + 19 val3_tRNA. tl_term_b1380_19_rib_RF2_2, no gene assigned.
- RF1_mono + RF3_mono.GDP + Rrf_mono + rib_70_elo2_b1380_1_cplx <-> tl_term_b1380_1_rib_cplx. tl_term_b1380_1_rib1, no gene assigned.
- GTP C10H12N5O14P3 + 2 H2O + tl_term_b1380_1_rib_cplx -> EF-G.GDP + EF-Tu.GDP + RF1_mono_inact + RF3_mono.GDP_inact + Rrf_mono_inact + b1380 [aa] + b1380_mRNA_2 + GDP C10H12N5O11P2 + 3 H+ + 3 Phosphate + rib_70 + val3_tRNA. tl_term_b1380_1_rib2, no gene assigned.
- RF2_mono + RF3_mono.GDP + Rrf_mono + rib_70_elo2_b1380_1_cplx <-> tl_term_b1380_1_rib_cplx2. tl_term_b1380_1_rib_RF2_1, no gene assigned.
- GTP C10H12N5O14P3 + 2 H2O + tl_term_b1380_1_rib_cplx2 -> EF-G.GDP + EF-Tu.GDP + RF2_mono_inact + RF3_mono.GDP_inact + Rrf_mono_inact + b1380 [aa] + b1380_mRNA_2 + GDP C10H12N5O11P2 + 3 H+ + 3 Phosphate + rib_70 + val3_tRNA. tl_term_b1380_1_rib_RF2_2, no gene assigned.
- 9 RF1_mono + 9 RF3_mono.GDP + 9 Rrf_mono + rib_70_elo2_b1380_9_cplx <-> tl_term_b1380_9_rib_cplx. tl_term_b1380_9_rib1, no gene assigned.
- 9 GTP C10H12N5O14P3 + 18 H2O + tl_term_b1380_9_rib_cplx -> 9 EF-G.GDP + 9 EF-Tu.GDP + 9 RF1_mono_inact + 9 RF3_mono.GDP_inact + 9 Rrf_mono_inact + 9 b1380 [aa] + b1380_mRNA_2 + 9 GDP C10H12N5O11P2 + 27 H+ + 27 Phosphate + 9 rib_70 + 9 val3_tRNA. tl_term_b1380_9_rib2, no gene assigned.
- 9 RF2_mono + 9 RF3_mono.GDP + 9 Rrf_mono + rib_70_elo2_b1380_9_cplx <-> tl_term_b1380_9_rib_cplx2. tl_term_b1380_9_rib_RF2_1, no gene assigned.
- 9 GTP C10H12N5O14P3 + 18 H2O + tl_term_b1380_9_rib_cplx2 -> 9 EF-G.GDP + 9 EF-Tu.GDP + 9 RF2_mono_inact + 9 RF3_mono.GDP_inact + 9 Rrf_mono_inact + 9 b1380 [aa] + b1380_mRNA_2 + 9 GDP C10H12N5O11P2 + 27 H+ + 27 Phosphate + 9 rib_70 + 9 val3_tRNA. tl_term_b1380_9_rib_RF2_2, no gene assigned.
- 14 RF1_mono + 14 RF3_mono.GDP + 14 Rrf_mono + rib_70_elo2_b1385_14_cplx <-> tl_term_b1385_14_rib_cplx. tl_term_b1385_14_rib1, no gene assigned.
- 14 GTP C10H12N5O14P3 + 28 H2O + tl_term_b1385_14_rib_cplx -> 14 EF-G.GDP + 14 EF-Tu.GDP + 14 RF1_mono_inact + 14 RF3_mono.GDP_inact + 14 Rrf_mono_inact + 14 b1385 [aa] + b1385_mRNA_2 + 14 GDP C10H12N5O11P2 + 42 H+ + 42 Phosphate + 14 rib_70 + 14 tyr1_tRNA. tl_term_b1385_14_rib2, no gene assigned.
- b1385_mRNA_2 -> b1385_mRNA_1 + b1385_min_slack + b1385_max_slack. b1385_CONV2, no gene assigned.
- 14 RF2_mono + 14 RF3_mono.GDP + 14 Rrf_mono + rib_70_elo2_b1385_14_cplx <-> tl_term_b1385_14_rib_cplx2. tl_term_b1385_14_rib_RF2_1, no gene assigned.
- 14 GTP C10H12N5O14P3 + 28 H2O + tl_term_b1385_14_rib_cplx2 -> 14 EF-G.GDP + 14 EF-Tu.GDP + 14 RF2_mono_inact + 14 RF3_mono.GDP_inact + 14 Rrf_mono_inact + 14 b1385 [aa] + b1385_mRNA_2 + 14 GDP C10H12N5O11P2 + 42 H+ + 42 Phosphate + 14 rib_70 + 14 tyr1_tRNA. tl_term_b1385_14_rib_RF2_2, no gene assigned.
- RF1_mono + RF3_mono.GDP + Rrf_mono + rib_70_elo2_b1385_1_cplx <-> tl_term_b1385_1_rib_cplx. tl_term_b1385_1_rib1, no gene assigned.
- GTP C10H12N5O14P3 + 2 H2O + tl_term_b1385_1_rib_cplx -> EF-G.GDP + EF-Tu.GDP + RF1_mono_inact + RF3_mono.GDP_inact + Rrf_mono_inact + b1385 [aa] + b1385_mRNA_2 + GDP C10H12N5O11P2 + 3 H+ + 3 Phosphate + rib_70 + tyr1_tRNA. tl_term_b1385_1_rib2, no gene assigned.
- RF2_mono + RF3_mono.GDP + Rrf_mono + rib_70_elo2_b1385_1_cplx <-> tl_term_b1385_1_rib_cplx2. tl_term_b1385_1_rib_RF2_1, no gene assigned.
- GTP C10H12N5O14P3 + 2 H2O + tl_term_b1385_1_rib_cplx2 -> EF-G.GDP + EF-Tu.GDP + RF2_mono_inact + RF3_mono.GDP_inact + Rrf_mono_inact + b1385 [aa] + b1385_mRNA_2 + GDP C10H12N5O11P2 + 3 H+ + 3 Phosphate + rib_70 + tyr1_tRNA. tl_term_b1385_1_rib_RF2_2, no gene assigned.
- 29 RF1_mono + 29 RF3_mono.GDP + 29 Rrf_mono + rib_70_elo2_b1385_29_cplx <-> tl_term_b1385_29_rib_cplx. tl_term_b1385_29_rib1, no gene assigned.
- 29 GTP C10H12N5O14P3 + 58 H2O + tl_term_b1385_29_rib_cplx -> 29 EF-G.GDP + 29 EF-Tu.GDP + 29 RF1_mono_inact + 29 RF3_mono.GDP_inact + 29 Rrf_mono_inact + 29 b1385 [aa] + b1385_mRNA_2 + 29 GDP C10H12N5O11P2 + 87 H+ + 87 Phosphate + 29 rib_70 + 29 tyr1_tRNA. tl_term_b1385_29_rib2, no gene assigned.
- 29 RF2_mono + 29 RF3_mono.GDP + 29 Rrf_mono + rib_70_elo2_b1385_29_cplx <-> tl_term_b1385_29_rib_cplx2. tl_term_b1385_29_rib_RF2_1, no gene assigned.
- 29 GTP C10H12N5O14P3 + 58 H2O + tl_term_b1385_29_rib_cplx2 -> 29 EF-G.GDP + 29 EF-Tu.GDP + 29 RF2_mono_inact + 29 RF3_mono.GDP_inact + 29 Rrf_mono_inact + 29 b1385 [aa] + b1385_mRNA_2 + 29 GDP C10H12N5O11P2 + 87 H+ + 87 Phosphate + 29 rib_70 + 29 tyr1_tRNA. tl_term_b1385_29_rib_RF2_2, no gene assigned.
- RF1_mono + RF3_mono.GDP + Rrf_mono + rib_70_elo2_b1386_1_cplx <-> tl_term_b1386_1_rib_cplx. tl_term_b1386_1_rib1, no gene assigned.
- GTP C10H12N5O14P3 + 2 H2O + tl_term_b1386_1_rib_cplx -> EF-G.GDP + EF-Tu.GDP + RF1_mono_inact + RF3_mono.GDP_inact + Rrf_mono_inact + b1386 [aa] + b1386_mRNA_2 + GDP C10H12N5O11P2 + 3 H+ + lys1_tRNA + 3 Phosphate + rib_70. tl_term_b1386_1_rib2, no gene assigned.
- b1386_mRNA_2 -> b1386_mRNA_1 + b1386_min_slack + b1386_max_slack. b1386_CONV2, no gene assigned.
- 22 RF1_mono + 22 RF3_mono.GDP + 22 Rrf_mono + rib_70_elo2_b1386_22_cplx <-> tl_term_b1386_22_rib_cplx. tl_term_b1386_22_rib1, no gene assigned.
- 22 GTP C10H12N5O14P3 + 44 H2O + tl_term_b1386_22_rib_cplx -> 22 EF-G.GDP + 22 EF-Tu.GDP + 22 RF1_mono_inact + 22 RF3_mono.GDP_inact + 22 Rrf_mono_inact + 22 b1386 [aa] + b1386_mRNA_2 + 22 GDP C10H12N5O11P2 + 66 H+ + 22 lys1_tRNA + 66 Phosphate + 22 rib_70. tl_term_b1386_22_rib2, no gene assigned.
- 44 RF1_mono + 44 RF3_mono.GDP + 44 Rrf_mono + rib_70_elo2_b1386_44_cplx <-> tl_term_b1386_44_rib_cplx. tl_term_b1386_44_rib1, no gene assigned.
- 44 GTP C10H12N5O14P3 + 88 H2O + tl_term_b1386_44_rib_cplx -> 44 EF-G.GDP + 44 EF-Tu.GDP + 44 RF1_mono_inact + 44 RF3_mono.GDP_inact + 44 Rrf_mono_inact + 44 b1386 [aa] + b1386_mRNA_2 + 44 GDP C10H12N5O11P2 + 132 H+ + 44 lys1_tRNA + 132 Phosphate + 44 rib_70. tl_term_b1386_44_rib2, no gene assigned.
- 18 RF1_mono + 18 RF3_mono.GDP + 18 Rrf_mono + rib_70_elo2_b1388_18_cplx <-> tl_term_b1388_18_rib_cplx. tl_term_b1388_18_rib1, no gene assigned.
- 18 GTP C10H12N5O14P3 + 36 H2O + tl_term_b1388_18_rib_cplx -> 18 EF-G.GDP + 18 EF-Tu.GDP + 18 RF1_mono_inact + 18 RF3_mono.GDP_inact + 18 Rrf_mono_inact + 18 ala1_tRNA + 18 b1388 [aa] + b1388_mRNA_2 + 18 GDP C10H12N5O11P2 + 54 H+ + 54 Phosphate + 18 rib_70. tl_term_b1388_18_rib2, no gene assigned.
- b1388_mRNA_2 -> b1388_mRNA_1 + b1388_min_slack + b1388_max_slack. b1388_CONV2, no gene assigned.
- 18 RF2_mono + 18 RF3_mono.GDP + 18 Rrf_mono + rib_70_elo2_b1388_18_cplx <-> tl_term_b1388_18_rib_cplx2. tl_term_b1388_18_rib_RF2_1, no gene assigned.
- 18 GTP C10H12N5O14P3 + 36 H2O + tl_term_b1388_18_rib_cplx2 -> 18 EF-G.GDP + 18 EF-Tu.GDP + 18 RF2_mono_inact + 18 RF3_mono.GDP_inact + 18 Rrf_mono_inact + 18 ala1_tRNA + 18 b1388 [aa] + b1388_mRNA_2 + 18 GDP C10H12N5O11P2 + 54 H+ + 54 Phosphate + 18 rib_70. tl_term_b1388_18_rib_RF2_2, no gene assigned.
- RF1_mono + RF3_mono.GDP + Rrf_mono + rib_70_elo2_b1388_1_cplx <-> tl_term_b1388_1_rib_cplx. tl_term_b1388_1_rib1, no gene assigned.
- GTP C10H12N5O14P3 + 2 H2O + tl_term_b1388_1_rib_cplx -> EF-G.GDP + EF-Tu.GDP + RF1_mono_inact + RF3_mono.GDP_inact + Rrf_mono_inact + ala1_tRNA + b1388 [aa] + b1388_mRNA_2 + GDP C10H12N5O11P2 + 3 H+ + 3 Phosphate + rib_70. tl_term_b1388_1_rib2, no gene assigned.
- RF2_mono + RF3_mono.GDP + Rrf_mono + rib_70_elo2_b1388_1_cplx <-> tl_term_b1388_1_rib_cplx2. tl_term_b1388_1_rib_RF2_1, no gene assigned.
- GTP C10H12N5O14P3 + 2 H2O + tl_term_b1388_1_rib_cplx2 -> EF-G.GDP + EF-Tu.GDP + RF2_mono_inact + RF3_mono.GDP_inact + Rrf_mono_inact + ala1_tRNA + b1388 [aa] + b1388_mRNA_2 + GDP C10H12N5O11P2 + 3 H+ + 3 Phosphate + rib_70. tl_term_b1388_1_rib_RF2_2, no gene assigned.
- 9 RF1_mono + 9 RF3_mono.GDP + 9 Rrf_mono + rib_70_elo2_b1388_9_cplx <-> tl_term_b1388_9_rib_cplx. tl_term_b1388_9_rib1, no gene assigned.
- 9 GTP C10H12N5O14P3 + 18 H2O + tl_term_b1388_9_rib_cplx -> 9 EF-G.GDP + 9 EF-Tu.GDP + 9 RF1_mono_inact + 9 RF3_mono.GDP_inact + 9 Rrf_mono_inact + 9 ala1_tRNA + 9 b1388 [aa] + b1388_mRNA_2 + 9 GDP C10H12N5O11P2 + 27 H+ + 27 Phosphate + 9 rib_70. tl_term_b1388_9_rib2, no gene assigned.
- 9 RF2_mono + 9 RF3_mono.GDP + 9 Rrf_mono + rib_70_elo2_b1388_9_cplx <-> tl_term_b1388_9_rib_cplx2. tl_term_b1388_9_rib_RF2_1, no gene assigned.
- 9 GTP C10H12N5O14P3 + 18 H2O + tl_term_b1388_9_rib_cplx2 -> 9 EF-G.GDP + 9 EF-Tu.GDP + 9 RF2_mono_inact + 9 RF3_mono.GDP_inact + 9 Rrf_mono_inact + 9 ala1_tRNA + 9 b1388 [aa] + b1388_mRNA_2 + 9 GDP C10H12N5O11P2 + 27 H+ + 27 Phosphate + 9 rib_70. tl_term_b1388_9_rib_RF2_2, no gene assigned.
- RF1_mono + RF3_mono.GDP + Rrf_mono + rib_70_elo2_b1389_1_cplx <-> tl_term_b1389_1_rib_cplx. tl_term_b1389_1_rib1, no gene assigned.
- GTP C10H12N5O14P3 + 2 H2O + tl_term_b1389_1_rib_cplx -> EF-G.GDP + EF-Tu.GDP + RF1_mono_inact + RF3_mono.GDP_inact + Rrf_mono_inact + b1389 [aa] + b1389_mRNA_2 + GDP C10H12N5O11P2 + 3 H+ + met1_tRNA + 3 Phosphate + rib_70. tl_term_b1389_1_rib2, no gene assigned.
- b1389_mRNA_2 -> b1389_mRNA_1 + b1389_min_slack + b1389_max_slack. b1389_CONV2, no gene assigned.
- 2 RF1_mono + 2 RF3_mono.GDP + 2 Rrf_mono + rib_70_elo2_b1389_2_cplx <-> tl_term_b1389_2_rib_cplx. tl_term_b1389_2_rib1, no gene assigned.
- 2 GTP C10H12N5O14P3 + 4 H2O + tl_term_b1389_2_rib_cplx -> 2 EF-G.GDP + 2 EF-Tu.GDP + 2 RF1_mono_inact + 2 RF3_mono.GDP_inact + 2 Rrf_mono_inact + 2 b1389 [aa] + b1389_mRNA_2 + 2 GDP C10H12N5O11P2 + 6 H+ + 2 met1_tRNA + 6 Phosphate + 2 rib_70. tl_term_b1389_2_rib2, no gene assigned.
- 5 RF1_mono + 5 RF3_mono.GDP + 5 Rrf_mono + rib_70_elo2_b1389_5_cplx <-> tl_term_b1389_5_rib_cplx. tl_term_b1389_5_rib1, no gene assigned.
- 5 GTP C10H12N5O14P3 + 10 H2O + tl_term_b1389_5_rib_cplx -> 5 EF-G.GDP + 5 EF-Tu.GDP + 5 RF1_mono_inact + 5 RF3_mono.GDP_inact + 5 Rrf_mono_inact + 5 b1389 [aa] + b1389_mRNA_2 + 5 GDP C10H12N5O11P2 + 15 H+ + 5 met1_tRNA + 15 Phosphate + 5 rib_70. tl_term_b1389_5_rib2, no gene assigned.
- 14 RF1_mono + 14 RF3_mono.GDP + 14 Rrf_mono + rib_70_elo2_b1390_14_cplx <-> tl_term_b1390_14_rib_cplx. tl_term_b1390_14_rib1, no gene assigned.
- 14 GTP C10H12N5O14P3 + 28 H2O + tl_term_b1390_14_rib_cplx -> 14 EF-G.GDP + 14 EF-Tu.GDP + 14 RF1_mono_inact + 14 RF3_mono.GDP_inact + 14 Rrf_mono_inact + 14 b1390 [aa] + b1390_mRNA_2 + 14 GDP C10H12N5O11P2 + 42 H+ + 42 Phosphate + 14 rib_70 + 14 trpT_tRNA. tl_term_b1390_14_rib2, no gene assigned.
- b1390_mRNA_2 -> b1390_mRNA_1 + b1390_min_slack + b1390_max_slack. b1390_CONV2, no gene assigned.
- 14 RF2_mono + 14 RF3_mono.GDP + 14 Rrf_mono + rib_70_elo2_b1390_14_cplx <-> tl_term_b1390_14_rib_cplx2. tl_term_b1390_14_rib_RF2_1, no gene assigned.
- 14 GTP C10H12N5O14P3 + 28 H2O + tl_term_b1390_14_rib_cplx2 -> 14 EF-G.GDP + 14 EF-Tu.GDP + 14 RF2_mono_inact + 14 RF3_mono.GDP_inact + 14 Rrf_mono_inact + 14 b1390 [aa] + b1390_mRNA_2 + 14 GDP C10H12N5O11P2 + 42 H+ + 42 Phosphate + 14 rib_70 + 14 trpT_tRNA. tl_term_b1390_14_rib_RF2_2, no gene assigned.
- RF1_mono + RF3_mono.GDP + Rrf_mono + rib_70_elo2_b1390_1_cplx <-> tl_term_b1390_1_rib_cplx. tl_term_b1390_1_rib1, no gene assigned.
- GTP C10H12N5O14P3 + 2 H2O + tl_term_b1390_1_rib_cplx -> EF-G.GDP + EF-Tu.GDP + RF1_mono_inact + RF3_mono.GDP_inact + Rrf_mono_inact + b1390 [aa] + b1390_mRNA_2 + GDP C10H12N5O11P2 + 3 H+ + 3 Phosphate + rib_70 + trpT_tRNA. tl_term_b1390_1_rib2, no gene assigned.
- RF2_mono + RF3_mono.GDP + Rrf_mono + rib_70_elo2_b1390_1_cplx <-> tl_term_b1390_1_rib_cplx2. tl_term_b1390_1_rib_RF2_1, no gene assigned.
- GTP C10H12N5O14P3 + 2 H2O + tl_term_b1390_1_rib_cplx2 -> EF-G.GDP + EF-Tu.GDP + RF2_mono_inact + RF3_mono.GDP_inact + Rrf_mono_inact + b1390 [aa] + b1390_mRNA_2 + GDP C10H12N5O11P2 + 3 H+ + 3 Phosphate + rib_70 + trpT_tRNA. tl_term_b1390_1_rib_RF2_2, no gene assigned.
- 7 RF1_mono + 7 RF3_mono.GDP + 7 Rrf_mono + rib_70_elo2_b1390_7_cplx <-> tl_term_b1390_7_rib_cplx. tl_term_b1390_7_rib1, no gene assigned.
- 7 GTP C10H12N5O14P3 + 14 H2O + tl_term_b1390_7_rib_cplx -> 7 EF-G.GDP + 7 EF-Tu.GDP + 7 RF1_mono_inact + 7 RF3_mono.GDP_inact + 7 Rrf_mono_inact + 7 b1390 [aa] + b1390_mRNA_2 + 7 GDP C10H12N5O11P2 + 21 H+ + 21 Phosphate + 7 rib_70 + 7 trpT_tRNA. tl_term_b1390_7_rib2, no gene assigned.
- 7 RF2_mono + 7 RF3_mono.GDP + 7 Rrf_mono + rib_70_elo2_b1390_7_cplx <-> tl_term_b1390_7_rib_cplx2. tl_term_b1390_7_rib_RF2_1, no gene assigned.
- 7 GTP C10H12N5O14P3 + 14 H2O + tl_term_b1390_7_rib_cplx2 -> 7 EF-G.GDP + 7 EF-Tu.GDP + 7 RF2_mono_inact + 7 RF3_mono.GDP_inact + 7 Rrf_mono_inact + 7 b1390 [aa] + b1390_mRNA_2 + 7 GDP C10H12N5O11P2 + 21 H+ + 21 Phosphate + 7 rib_70 + 7 trpT_tRNA. tl_term_b1390_7_rib_RF2_2, no gene assigned.
- RF1_mono + RF3_mono.GDP + Rrf_mono + rib_70_elo2_b1391_1_cplx <-> tl_term_b1391_1_rib_cplx. tl_term_b1391_1_rib1, no gene assigned.
- GTP C10H12N5O14P3 + 2 H2O + tl_term_b1391_1_rib_cplx -> EF-G.GDP + EF-Tu.GDP + RF1_mono_inact + RF3_mono.GDP_inact + Rrf_mono_inact + b1391 [aa] + b1391_mRNA_2 + GDP C10H12N5O11P2 + 3 H+ + ile1_tRNA + 3 Phosphate + rib_70. tl_term_b1391_1_rib2, no gene assigned.
- b1391_mRNA_2 -> b1391_mRNA_1 + b1391_min_slack + b1391_max_slack. b1391_CONV2, no gene assigned.
- 4 RF1_mono + 4 RF3_mono.GDP + 4 Rrf_mono + rib_70_elo2_b1391_4_cplx <-> tl_term_b1391_4_rib_cplx. tl_term_b1391_4_rib1, no gene assigned.
- 4 GTP C10H12N5O14P3 + 8 H2O + tl_term_b1391_4_rib_cplx -> 4 EF-G.GDP + 4 EF-Tu.GDP + 4 RF1_mono_inact + 4 RF3_mono.GDP_inact + 4 Rrf_mono_inact + 4 b1391 [aa] + b1391_mRNA_2 + 4 GDP C10H12N5O11P2 + 12 H+ + 4 ile1_tRNA + 12 Phosphate + 4 rib_70. tl_term_b1391_4_rib2, no gene assigned.
- 9 RF1_mono + 9 RF3_mono.GDP + 9 Rrf_mono + rib_70_elo2_b1391_9_cplx <-> tl_term_b1391_9_rib_cplx. tl_term_b1391_9_rib1, no gene assigned.
- 9 GTP C10H12N5O14P3 + 18 H2O + tl_term_b1391_9_rib_cplx -> 9 EF-G.GDP + 9 EF-Tu.GDP + 9 RF1_mono_inact + 9 RF3_mono.GDP_inact + 9 Rrf_mono_inact + 9 b1391 [aa] + b1391_mRNA_2 + 9 GDP C10H12N5O11P2 + 27 H+ + 9 ile1_tRNA + 27 Phosphate + 9 rib_70. tl_term_b1391_9_rib2, no gene assigned.
- 10 RF1_mono + 10 RF3_mono.GDP + 10 Rrf_mono + rib_70_elo2_b1392_10_cplx <-> tl_term_b1392_10_rib_cplx. tl_term_b1392_10_rib1, no gene assigned.
- 10 GTP C10H12N5O14P3 + 20 H2O + tl_term_b1392_10_rib_cplx -> 10 EF-G.GDP + 10 EF-Tu.GDP + 10 RF1_mono_inact + 10 RF3_mono.GDP_inact + 10 Rrf_mono_inact + 10 ala1_tRNA + 10 b1392 [aa] + b1392_mRNA_2 + 10 GDP C10H12N5O11P2 + 30 H+ + 30 Phosphate + 10 rib_70. tl_term_b1392_10_rib2, no gene assigned.
- b1392_mRNA_2 -> b1392_mRNA_1 + b1392_min_slack + b1392_max_slack. b1392_CONV2, no gene assigned.
- RF1_mono + RF3_mono.GDP + Rrf_mono + rib_70_elo2_b1392_1_cplx <-> tl_term_b1392_1_rib_cplx. tl_term_b1392_1_rib1, no gene assigned.
- GTP C10H12N5O14P3 + 2 H2O + tl_term_b1392_1_rib_cplx -> EF-G.GDP + EF-Tu.GDP + RF1_mono_inact + RF3_mono.GDP_inact + Rrf_mono_inact + ala1_tRNA + b1392 [aa] + b1392_mRNA_2 + GDP C10H12N5O11P2 + 3 H+ + 3 Phosphate + rib_70. tl_term_b1392_1_rib2, no gene assigned.
- 20 RF1_mono + 20 RF3_mono.GDP + 20 Rrf_mono + rib_70_elo2_b1392_20_cplx <-> tl_term_b1392_20_rib_cplx. tl_term_b1392_20_rib1, no gene assigned.
- 20 GTP C10H12N5O14P3 + 40 H2O + tl_term_b1392_20_rib_cplx -> 20 EF-G.GDP + 20 EF-Tu.GDP + 20 RF1_mono_inact + 20 RF3_mono.GDP_inact + 20 Rrf_mono_inact + 20 ala1_tRNA + 20 b1392 [aa] + b1392_mRNA_2 + 20 GDP C10H12N5O11P2 + 60 H+ + 60 Phosphate + 20 rib_70. tl_term_b1392_20_rib2, no gene assigned.
- 15 RF1_mono + 15 RF3_mono.GDP + 15 Rrf_mono + rib_70_elo2_b1393_15_cplx <-> tl_term_b1393_15_rib_cplx. tl_term_b1393_15_rib1, no gene assigned.
- 15 GTP C10H12N5O14P3 + 30 H2O + tl_term_b1393_15_rib_cplx -> 15 EF-G.GDP + 15 EF-Tu.GDP + 15 RF1_mono_inact + 15 RF3_mono.GDP_inact + 15 Rrf_mono_inact + 15 arg1_tRNA + 15 b1393 [aa] + b1393_mRNA_2 + 15 GDP C10H12N5O11P2 + 45 H+ + 45 Phosphate + 15 rib_70. tl_term_b1393_15_rib2, no gene assigned.
- b1393_mRNA_2 -> b1393_mRNA_1 + b1393_min_slack + b1393_max_slack. b1393_CONV2, no gene assigned.
- 15 RF2_mono + 15 RF3_mono.GDP + 15 Rrf_mono + rib_70_elo2_b1393_15_cplx <-> tl_term_b1393_15_rib_cplx2. tl_term_b1393_15_rib_RF2_1, no gene assigned.
- 15 GTP C10H12N5O14P3 + 30 H2O + tl_term_b1393_15_rib_cplx2 -> 15 EF-G.GDP + 15 EF-Tu.GDP + 15 RF2_mono_inact + 15 RF3_mono.GDP_inact + 15 Rrf_mono_inact + 15 arg1_tRNA + 15 b1393 [aa] + b1393_mRNA_2 + 15 GDP C10H12N5O11P2 + 45 H+ + 45 Phosphate + 15 rib_70. tl_term_b1393_15_rib_RF2_2, no gene assigned.
- RF1_mono + RF3_mono.GDP + Rrf_mono + rib_70_elo2_b1393_1_cplx <-> tl_term_b1393_1_rib_cplx. tl_term_b1393_1_rib1, no gene assigned.
- GTP C10H12N5O14P3 + 2 H2O + tl_term_b1393_1_rib_cplx -> EF-G.GDP + EF-Tu.GDP + RF1_mono_inact + RF3_mono.GDP_inact + Rrf_mono_inact + arg1_tRNA + b1393 [aa] + b1393_mRNA_2 + GDP C10H12N5O11P2 + 3 H+ + 3 Phosphate + rib_70. tl_term_b1393_1_rib2, no gene assigned.
- RF2_mono + RF3_mono.GDP + Rrf_mono + rib_70_elo2_b1393_1_cplx <-> tl_term_b1393_1_rib_cplx2. tl_term_b1393_1_rib_RF2_1, no gene assigned.
- GTP C10H12N5O14P3 + 2 H2O + tl_term_b1393_1_rib_cplx2 -> EF-G.GDP + EF-Tu.GDP + RF2_mono_inact + RF3_mono.GDP_inact + Rrf_mono_inact + arg1_tRNA + b1393 [aa] + b1393_mRNA_2 + GDP C10H12N5O11P2 + 3 H+ + 3 Phosphate + rib_70. tl_term_b1393_1_rib_RF2_2, no gene assigned.
- 7 RF1_mono + 7 RF3_mono.GDP + 7 Rrf_mono + rib_70_elo2_b1393_7_cplx <-> tl_term_b1393_7_rib_cplx. tl_term_b1393_7_rib1, no gene assigned.
- 7 GTP C10H12N5O14P3 + 14 H2O + tl_term_b1393_7_rib_cplx -> 7 EF-G.GDP + 7 EF-Tu.GDP + 7 RF1_mono_inact + 7 RF3_mono.GDP_inact + 7 Rrf_mono_inact + 7 arg1_tRNA + 7 b1393 [aa] + b1393_mRNA_2 + 7 GDP C10H12N5O11P2 + 21 H+ + 21 Phosphate + 7 rib_70. tl_term_b1393_7_rib2, no gene assigned.
- 7 RF2_mono + 7 RF3_mono.GDP + 7 Rrf_mono + rib_70_elo2_b1393_7_cplx <-> tl_term_b1393_7_rib_cplx2. tl_term_b1393_7_rib_RF2_1, no gene assigned.
- 7 GTP C10H12N5O14P3 + 14 H2O + tl_term_b1393_7_rib_cplx2 -> 7 EF-G.GDP + 7 EF-Tu.GDP + 7 RF2_mono_inact + 7 RF3_mono.GDP_inact + 7 Rrf_mono_inact + 7 arg1_tRNA + 7 b1393 [aa] + b1393_mRNA_2 + 7 GDP C10H12N5O11P2 + 21 H+ + 21 Phosphate + 7 rib_70. tl_term_b1393_7_rib_RF2_2, no gene assigned.
- 15 RF2_mono + 15 RF3_mono.GDP + 15 Rrf_mono + rib_70_elo2_b1394_15_cplx <-> tl_term_b1394_15_rib_cplx. tl_term_b1394_15_rib1, no gene assigned.
- 15 GTP C10H12N5O14P3 + 30 H2O + tl_term_b1394_15_rib_cplx -> 15 EF-G.GDP + 15 EF-Tu.GDP + 15 RF2_mono_inact + 15 RF3_mono.GDP_inact + 15 Rrf_mono_inact + 15 b1394 [aa] + b1394_mRNA_2 + 15 GDP C10H12N5O11P2 + 45 H+ + 15 lys1_tRNA + 45 Phosphate + 15 rib_70. tl_term_b1394_15_rib2, no gene assigned.
- b1394_mRNA_2 -> b1394_mRNA_1 + b1394_min_slack + b1394_max_slack. b1394_CONV2, no gene assigned.
- RF2_mono + RF3_mono.GDP + Rrf_mono + rib_70_elo2_b1394_1_cplx <-> tl_term_b1394_1_rib_cplx. tl_term_b1394_1_rib1, no gene assigned.
- GTP C10H12N5O14P3 + 2 H2O + tl_term_b1394_1_rib_cplx -> EF-G.GDP + EF-Tu.GDP + RF2_mono_inact + RF3_mono.GDP_inact + Rrf_mono_inact + b1394 [aa] + b1394_mRNA_2 + GDP C10H12N5O11P2 + 3 H+ + lys1_tRNA + 3 Phosphate + rib_70. tl_term_b1394_1_rib2, no gene assigned.
- 7 RF2_mono + 7 RF3_mono.GDP + 7 Rrf_mono + rib_70_elo2_b1394_7_cplx <-> tl_term_b1394_7_rib_cplx. tl_term_b1394_7_rib1, no gene assigned.
- 7 GTP C10H12N5O14P3 + 14 H2O + tl_term_b1394_7_rib_cplx -> 7 EF-G.GDP + 7 EF-Tu.GDP + 7 RF2_mono_inact + 7 RF3_mono.GDP_inact + 7 Rrf_mono_inact + 7 b1394 [aa] + b1394_mRNA_2 + 7 GDP C10H12N5O11P2 + 21 H+ + 7 lys1_tRNA + 21 Phosphate + 7 rib_70. tl_term_b1394_7_rib2, no gene assigned.
- 13 RF1_mono + 13 RF3_mono.GDP + 13 Rrf_mono + rib_70_elo2_b1395_13_cplx <-> tl_term_b1395_13_rib_cplx. tl_term_b1395_13_rib1, no gene assigned.